# Cyanoamino acid metabolism - Corynebacterium urealyticum DSM 7109
KEGG pathway cur00460
Organism: Corynebacterium urealyticum DSM 7109 (Prokaryotes > Bacteria > Actinomycetota > Corynebacterium)
Derived from the reference map by orthology, which does not show that the pathway is active here.
Class: Metabolism > Metabolism of other amino acids

[Reactions]
* L-Asparagine => L-Aspartate. L-Asparagine + H2O <=> L-Aspartate + Ammonia (R00485, EC 3.5.1.1). Catalysed by L-asparaginase: ansB (cu0070).
* Dhurrin => (S)-4-Hydroxymandelonitrile. Dhurrin + H2O <=> (S)-4-Hydroxymandelonitrile + beta-D-Glucose (R10035, EC 3.2.1.21). Catalysed by beta-glucosidase: cu0008.
* Glycine <=> L-Serine. 5,10-Methylenetetrahydrofolate + Glycine + H2O <=> Tetrahydrofolate + L-Serine (R00945, EC 2.1.2.1). Catalysed by glycine hydroxymethyltransferase: cu0604.
* Prunasin => Mandelonitrile. Prunasin + H2O <=> Mandelonitrile + D-Glucose (R02558, EC 3.2.1.21). Catalysed by beta-glucosidase: cu0008.
* Amygdalin => Prunasin. Prunasin + D-Glucose <=> Amygdalin + H2O (R02985, EC 3.2.1.21). Catalysed by beta-glucosidase: cu0008.
* Lotaustralin => (2R)-2-Hydroxy-2-methylbutanenitrile. Lotaustralin + H2O <=> (2R)-2-Hydroxy-2-methylbutanenitrile + beta-D-Glucose (R10039, EC 3.2.1.21). Catalysed by beta-glucosidase: cu0008.
* Linamarin => Acetone cyanohydrin. Linamarin + H2O <=> Acetone cyanohydrin + beta-D-Glucose (R10040, EC 3.2.1.21). Catalysed by beta-glucosidase: cu0008.
